Pathway: Acarbose and validamycin biosynthesis - Acetobacter pasteurianus IFO 3283-01
KEGG pathway apt00525
Organism: Acetobacter pasteurianus IFO 3283-01 (Prokaryotes > Bacteria > Alphaproteobacteria > Acetobacter)
Genes are placed on KEGG's reference pathway by orthology. The organism may not use every step.
Class: Metabolism > Biosynthesis of other secondary metabolites

## Reactions
- D-Glucose 1-phosphate => dTDP-glucose. dTTP + D-Glucose 1-phosphate <=> Diphosphate + dTDP-glucose (R02328, EC 2.7.7.24). Catalysed by glucose-1-phosphate thymidylyltransferase: APA01_18070, APA01_25910.
- dTDP-glucose => dTDP-4-oxo-6-deoxy-D-glucose. dTDP-glucose <=> dTDP-4-oxo-6-deoxy-D-glucose + H2O (R06513, EC 4.2.1.46). Catalysed by dTDP-glucose 4,6-dehydratase: APA01_18080, APA01_25900.
